One subsystem of SRR9275262.asm1 (Gibbons-Lab/2021_microbiome_course_data), a genome-scale metabolic model of an organism or community that the file does not name: 3 reactions and 2 genes.
The model file names no subsystems; reactions are grouped by the subsystem or pathway that their identifiers have in BiGG, VMH, KEGG or MetaCyc, so a group may be only a fragment of its pathway.

- L-Aspartate + NAD+ => 2 H+ + Iminoaspartate + NADH in the cytosol. L-aspartate oxidase (EC 1.4.1.21), encoded by k141_103_64 or k141_12_231. Rhea 42440, 42441; KEGG R07410; MetaNetX MNXR96089.
- L-Aspartate + NADP+ => 2 H+ + Iminoaspartate + NADPH in the cytosol. L-aspartate oxidase (EC 1.4.1.21), encoded by k141_103_64 or k141_12_231. Rhea 42444, 42445; KEGG R07407; MetaNetX MNXR96090.
- H+ + Nicotinate + 5-Phospho-alpha-D-ribose 1-diphosphate <=> Nicotinate D-ribonucleotide + Diphosphate in the cytosol. NAPRTase (rev) (EC 2.4.2.11), no gene assigned. Rhea 13393, 13394; MetaNetX MNXR101910.

Genes: k141_103_64, k141_12_231

Subsystem: Nicotinate and nicotinamide metabolism